Lysine biosynthesis in Zymomonas mobilis
Subsystem of Zymomonas_mobilis_subsp__mobilis_ATCC_10988_SEED_model (Waschina/gapseqEval), a genome-scale metabolic model of Zymomonas mobilis. It holds 4 reactions.
The model file names no subsystems; reactions are grouped by the subsystem or pathway that their identifiers have in BiGG, VMH, KEGG or MetaCyc, so a group may be only a fragment of its pathway.

reaction | equation | compartment | EC | gene rule | PMID
rxn03012_c0: rxn03012 | L-2-Amino-6-oxopimelate → H2O + H+ + tetrahydrodipicolinate | cytosol_0 | 3.5.99.- | unknown gene | -
rxn00313_c0: meso 2 6 diaminoheptanedioate carboxy lyase L lysine forming | CO2 + L-Lysine → H+ + meso-2,6-Diaminopimelate | cytosol_0 | 4.1.1.20 | unknown gene | -
rxn02011_c0: UDP N acetylmuramoyl L alanyl D glutamate L meso 2 6 diaminoheptanedioate gamma ligase ADP forming | meso-2,6-Diaminopimelate + UDP-N-acetylmuramoyl-L-alanyl-D-glutamate + ATP → ADP + Phosphate + UDP-N-acetylmuramoyl-L-alanyl-D-gamma-glutamyl-meso-2-6-diaminopimelate + H+ | cytosol_0 | 6.3.2.13 | unknown gene | -
rxn03164_c0: UDP N acetylmuramoyl L alanyl D glutamyl meso 2 6 diaminoheptanedioate D alanyl D alanine ligaseADP forming | ATP + UDP-N-acetylmuramoyl-L-alanyl-D-gamma-glutamyl-meso-2-6-diaminopimelate + Ala-Ala → UDP-N-acetylmuramoyl-L-alanyl-D-glutamyl-6-carboxy-L-lysyl-D-alanyl- D-alanine + H+ + ADP + Phosphate | cytosol_0 | 6.3.2.10, 6.3.2.15 | unknown gene | -